C_symbiosum (DriesClose/Validation-PaRMMoSaHN): L-leucine biosynthesis
Organism: an organism or community that the file does not name
10 reactions and 7 genes.

reaction | equation | compartment | EC | gene rule | PMID
rxn00735_c0: (2R,3S)-3-methylmalate:NAD+ oxidoreductase | NAD + D-erythro-3-Methylmalate → CO2 + NADH + 2-Oxobutyrate | cytosol | 1.1.1.85 | NOEMGP_08405 or NOEMGP_18765 | -
rxn00806_c0: L-Leucine:2-oxoglutarate aminotransferase | 2-Oxoglutarate + L-Leucine ⇌ L-Glutamate + 4MOP | cytosol | 2.6.1.42 | NOEMGP_12645 | -
rxn00903_c0: L-Valine:2-oxoglutarate aminotransferase | 2-Oxoglutarate + L-Valine ⇌ L-Glutamate + 3-Methyl-2-oxobutanoate | cytosol | 2.6.1.42 | NOEMGP_12645 | -
rxn01575_c0: L-Isoleucine:2-oxoglutarate aminotransferase | 2-Oxoglutarate + L-Isoleucine ⇌ L-Glutamate + 3MOP | cytosol | 2.6.1.42 | NOEMGP_12645 | -
rxn00902_c0: acetyl-CoA:3-methyl-2-oxobutanoate C-acetyltransferase (thioester-hydrolysing, carboxymethyl-forming) | H2O + Acetyl-CoA + 3-Methyl-2-oxobutanoate → H+ + CoA + 2-Isopropylmalate | cytosol | 2.3.3.13, 4.1.3.12 | NOEMGP_10005 or NOEMGP_16465 | -
rxn02789_c0: 2-Isopropylmalate hydro-lyase | 2-Isopropylmalate ⇌ H2O + 2-Isopropylmaleate | cytosol | 4.2.1.33 | NOEMGP_05675 and NOEMGP_05680 | -
rxn02811_c0: 3-Isopropylmalate hydro-lyase | 3-Isopropylmalate ⇌ H2O + 2-Isopropylmaleate | cytosol | 4.2.1.33 | NOEMGP_05675 and NOEMGP_05680 | -
rxn12193_c0: 3-isopropylmalate dehydratase | 2-Isopropylmalate ⇌ 3-Isopropylmalate | cytosol | 4.2.1.33 | NOEMGP_05675 and NOEMGP_05680 | -
rxn03062_c0: 3-Isopropylmalate:NAD+ oxidoreductase | NAD + 3-Isopropylmalate ⇌ H+ + NADH + 2-isopropyl-3-oxosuccinate | cytosol | 1.1.1.85 | NOEMGP_08405 or NOEMGP_18765 | -
rxn11245_c0: 3-isopropylmalate dehydrogenase | NAD + 3-Isopropylmalate → CO2 + NADH + 4MOP | cytosol | 1.1.1.85 | NOEMGP_08405 or NOEMGP_18765 | -